# Amino sugar and nucleotide sugar metabolism - Staphylococcus sp. NRL 16/872
KEGG pathway staz00520
Organism: Staphylococcus sp. NRL 16/872 (Prokaryotes > Bacteria > Bacilli > Staphylococcus)
The steps and any description are KEGG's general ones. This genome's genes are matched to them by orthology.
Only part of this genome's gene assignments is listed here.
Class: Metabolism > Glycan biosynthesis and metabolism

## UDP-GlcNAc biosynthesis, prokaryotes, Fru-6P => UDP-GlcNAc (module M00909, complete in this genome)
1. D-Fructose 6-phosphate => D-Glucosamine 6-phosphate. L-Glutamine + D-Fructose 6-phosphate <=> L-Glutamate + D-Glucosamine 6-phosphate (R00768, EC 2.6.1.16). Catalysed by glutamine---fructose-6-phosphate transaminase (isomerizing): glmS (MT340_003845).
2. D-Glucosamine 6-phosphate <=> alpha-D-Glucosamine 1-phosphate. Reaction R02060.
3. alpha-D-Glucosamine 1-phosphate => N-Acetyl-alpha-D-glucosamine 1-phosphate. Acetyl-CoA + alpha-D-Glucosamine 1-phosphate <=> CoA + N-Acetyl-alpha-D-glucosamine 1-phosphate (R05332, EC 2.3.1.157). Catalysed by bifunctional UDP-N-acetylglucosamine pyrophosphorylase / glucosamine-1-phosphate N-acetyltransferase: glmU (MT340_011620).
4. N-Acetyl-alpha-D-glucosamine 1-phosphate => UDP-N-acetyl-alpha-D-glucosamine. UTP + N-Acetyl-alpha-D-glucosamine 1-phosphate <=> Diphosphate + UDP-N-acetyl-alpha-D-glucosamine (R00416, EC 2.7.7.23). Catalysed by bifunctional UDP-N-acetylglucosamine pyrophosphorylase / glucosamine-1-phosphate N-acetyltransferase: glmU.

## Further reactions
  alpha-D-Glucose 6-phosphate <=> beta-D-Fructose 6-phosphate (R02740, EC 5.3.1.9). Catalysed by glucose-6-phosphate isomerase: MT340_009585.
  alpha-D-Glucose 6-phosphate <=> D-Fructose 6-phosphate (R13199, EC 5.3.1.9). Catalysed by glucose-6-phosphate isomerase: MT340_009585.
  D-Glucose => alpha-D-Glucose 6-phosphate. Protein N(pi)-phospho-L-histidine + D-Glucose <=> Protein histidine + alpha-D-Glucose 6-phosphate (R02738, EC 2.7.1.199). Catalysed by glucose PTS system EIICBA or EIICB component: ptsG (MT340_002070).

## Modules complete in this genome
  UDP-GlcNAc biosynthesis, prokaryotes, Fru-6P => UDP-GlcNAc (M00909)
  UDP-MurNAc biosynthesis, Fru-6P => UDP-MurNAc (M00995)
